A KEGG organism pathway
Organism: Synechococcus sp. KORDI-100 (Prokaryotes > Bacteria > Cyanobacteriota > Synechococcus)
Projected from a reference pathway through KEGG orthologs, so not all of it need apply to this organism.

Reactions
  Phosphatidate => CDP-diacylglycerol. CTP + Phosphatidate <=> Diphosphate + CDP-diacylglycerol (R01799, EC 2.7.7.41). Catalysed by phosphatidate cytidylyltransferase: KR100_07540.
  1,2-Diacyl-sn-glycerol => Phosphatidate. ATP + 1,2-Diacyl-sn-glycerol <=> ADP + Phosphatidate (R02240, EC 2.7.1.107). Catalysed by diacylglycerol kinase (ATP): KR100_15085.
  1-Acyl-sn-glycerol 3-phosphate => Phosphatidate. Phosphatidate + CoA <=> 1-Acyl-sn-glycerol 3-phosphate + Acyl-CoA (R02241, EC 2.3.1.51). Catalysed by 1-acyl-sn-glycerol-3-phosphate acyltransferase: KR100_14785.
  sn-Glycerol 3-phosphate <=> Glycerone phosphate. sn-Glycerol 3-phosphate + FAD <=> Glycerone phosphate + FADH2 (R00848, EC 1.1.5.3). Catalysed by glycerol-3-phosphate dehydrogenase: KR100_03965.
  sn-Glycerol 3-phosphate => 1-Acyl-sn-glycerol 3-phosphate. Acyl phosphate + sn-Glycerol 3-phosphate <=> 1-Acyl-sn-glycerol 3-phosphate + Orthophosphate (R12241, EC 2.3.1.275). Catalysed by acyl phosphate:glycerol-3-phosphate acyltransferase: KR100_13050.
  CDP-diacylglycerol => Phosphatidylglycerophosphate. CDP-diacylglycerol + sn-Glycerol 3-phosphate <=> CMP + Phosphatidylglycerophosphate (R01801, EC 2.7.8.5). Catalysed by CDP-diacylglycerol---glycerol-3-phosphate 3-phosphatidyltransferase: KR100_06100.

Compounds on the reference map, across all species
Acyl-CoA; L-Serine; Acetaldehyde; sn-Glycerol 3-phosphate; Glycerone phosphate; Choline; Phosphatidylcholine; Ethanolamine; CDP-diacylglycerol; CDP-choline; Phosphatidylglycerol; Ethanolamine phosphate; Phosphatidylethanolamine; Phosphatidate; CDP-glycerol; CDP-ethanolamine; Choline phosphate; sn-Glycerol 1-phosphate; 1,2-Diacyl-sn-glycerol; sn-Glycero-3-phosphocholine; 1-Acyl-sn-glycerol 3-phosphate; 1-Phosphatidyl-D-myo-inositol; N-Methylethanolamine phosphate; sn-Glycero-3-phosphoethanolamine; Phosphatidyl-N-methylethanolamine; Acetylcholine; Phosphatidylserine; Acylglycerone phosphate; 1-Acylglycerophosphoinositol; L-Serine-phosphoethanolamine; Phosphatidylglycerophosphate; 2-Acyl-sn-glycerol 3-phosphate; 1-Acyl-sn-glycero-3-phosphocholine; 2-Acyl-sn-glycero-3-phosphocholine; Phosphatidyl-N-dimethylethanolamine; 1-Acyl-sn-glycero-3-phosphoethanolamine; 3-(O-Geranylgeranyl)-sn-glycerol 1-phosphate; 2,3-Bis-(O-geranylgeranyl)-sn-glycerol 1-phosphate; 2-Acyl-sn-glycero-3-phosphoethanolamine; 2-Acyl-sn-glycero-3-phosphoserine; Aminoacyl-phosphatidylglycerol; Cardiolipin; Triethanolamine; Diethanolamine; Phosphodimethylethanolamine; CDP-2,3-bis-(O-geranylgeranyl)-sn-glycerol; 1-Acyl-sn-glycero-3-phosphoserine; 1-Acyl-sn-glycero-3-phosphoglycerol; Monolysocardiolipin; Diacylglycerylhomoserine; Diacylglyceryl-N,N,N-trimethylhomoserine; 2,3-Bis-(O-geranylgeranyl)-sn-glycero-1-phospho-L-serine; 2,3-Bis-(O-phytanyl)-sn-glycerol 1-phosphate; Heptaprenylglyceryl phosphate; Heptaprenylglycerol; Diacetylheptaprenylglycerol

The pathway described above: Glycerophospholipid metabolism - Synechococcus sp. KORDI-100
KEGG pathway synk00564
Class: Metabolism > Lipid metabolism

Related pathways
  Glycolysis / Gluconeogenesis; Glycine, serine and threonine metabolism; Glycerolipid metabolism; Inositol phosphate metabolism; Pyruvate metabolism
